One subsystem of Path2Models BMID000000141794, a genome-scale metabolic model of Halanaerobium sp. (strain sapolanicus): 1 reaction and 1 gene.
The model assigns no subsystems; reactions are grouped by the KEGG pathway of their KEGG reaction, so a group may be only a fragment of its pathway. Arrows are two-way because the pipeline did not curate directions.

- H2O + MNXM9339 <-> D-glucopyranuronate + MNXM9322 in the intracellular. MNXR17580_i (EC 3.2.1.31), encoded by Halsa_1075. KEGG R07818.

Subsystem: Glycosaminoglycan degradation